Biosynthesis of unsaturated fatty acids in Saccharomyces cerevisiae
Subsystem of Saccharomyces cerevisiae-O-971.673428820528 (SandraCastilloPriego/CarveFungi), a genome-scale metabolic model of Saccharomyces cerevisiae. It holds 5 reactions.
The model file names no subsystems; reactions are grouped by the subsystem or pathway that their identifiers have in BiGG, VMH, KEGG or MetaCyc, so a group may be only a fragment of its pathway.

1. acyl-CoA desaturase (1.14.19.1)
   2 ferrocytochrome b5 + dioxygen + palmitoyl-CoA(4-) + 2 H+ → 2 water + (9Z)-palmitoleoyl-CoA + 2 ferricytochrome b5  (cytosol)

2. acyl-CoA desaturase (1.14.19.1)
   2 ferrocytochrome b5 + dioxygen + stearoyl-CoA(4-) + 2 H+ → 2 water + 2 ferricytochrome b5 + (9Z)-oleoyl-CoA  (cytosol)

3. acyl-CoA desaturase (1.14.19.1)
   2 ferrocytochrome b5 + dioxygen + (9Z)-oleoyl-CoA + 2 H+ → 2 ferricytochrome b5 + (9Z,12Z)-linoleoyl-CoA + 2 water  (cytosol)

4. acyl-CoA desaturase (1.14.19.1)
   2 ferrocytochrome b5 + 2 H+ + (9Z,12Z)-linoleoyl-CoA + dioxygen → 2 ferricytochrome b5 + 2 water + (9Z,12Z,15Z)-alpha-linolenoyl-CoA  (cytosol)

5. Docosanoyl-CoA + H2O <=> CoA + Docosanoic acid (3.1.2.-)
   behenoyl-CoA(4-) + water → behenate + coenzyme A(4-) + H+  (peroxisome)